AGORA2 Bacillus cereus VDM006: Arginine and proline metabolism
Organism: Bacillus cereus VDM006
46 reactions and 65 genes.

- 5-Deoxyadenosine + H2O → 5-deoxyribose + Adenine in the cytosol. 5-deoxyadenosine nuclosidase, no gene assigned.
- N(2)-acetyl-L-ornithine + 2-Oxoglutarate ⇌ 2-acetamido-5-oxopentanoate + L-glutamate in the cytosol. acetylornithine transaminase (EC 2.6.1.11), encoded by 1085379.3.4696_7.peg.
- N(2)-acetyl-L-ornithine + L-glutamate ⇌ N-acetyl-L-glutamate(2-) + Ornithine in the cytosol. ornithine transacetylase (EC 2.3.1.35), encoded by 1085379.3.2689_17.peg.
- N-acetyl-L-glutamate(2-) + ATP → N-acetyl-L-gamma-glutamyl phosphate(3-) + ADP in the cytosol. acetylglutamate kinase (EC 2.7.2.8), encoded by 1085379.3.4695_19_1.peg.
- 4-Aminobutanoate + L-arginine ⇌ 4-Guanidinobutanoate + Ornithine in the cytosol. L-Arginine:glycine amidinotransferase, encoded by KOW_RS03460 or WP_016113121.1.
- Ornithine → Ammonium + L-proline in the cytosol. ornithine cyclodeaminase (EC 4.3.1.12), encoded by 1085379.3.3613.peg.
- NADP+ + L-proline ⇌ 1-Pyrroline-5-carboxylate + 2 H+ + NADPH in the cytosol. L-ProlineNADP+ 5-oxidoreductase (EC 1.5.1.2), encoded by (WP_016131979.1 or WP_016132206.1 or KOW_RS20895 or KOW_RS25250) or KOW_RS21825.
- 2-Oxoglutarate + O2 + L-proline → trans-4-hydroxy-L-proline + CO2 + Succinate in the cytosol. L-Proline,2-oxoglutarate:oxygen oxidoreductase (4-hydroxylating) (EC 1.14.11.2), encoded by KOW_RS14730.
- trans-4-hydroxy-L-proline ⇌ cis-4-Hydroxy-D-proline in the cytosol. trans-4-Hydroxy-L-proline 2-epimerase (EC 5.1.1.8), encoded by KOW_RS12650.
- cis-4-Hydroxy-D-proline + O2 → 1-Pyrroline-4-hydroxy-2-carboxylate + Hydrogen peroxide + H+ in the cytosol. cis-4-Hydroxy-D-proline:oxygen oxidoreductase (deaminating) (EC 1.4.3.3), encoded by KOW_RS12655.
- 1-Pyrroline-4-hydroxy-2-carboxylate + H2O + H+ ⇌ 2,5-Dioxopentanoate + Ammonium in the cytosol. 1-Pyrroline-4-hydroxy-2-carboxylate aminohydrolase (decyclizing) (EC 3.5.4.22), encoded by KOW_RS12640 or KOW_RS20770.
- trans-4-hydroxy-L-proline + FAD ⇌ L-1-Pyrroline-3-hydroxy-5-carboxylate + FADH2 + H+ in the cytosol. Proline dehydrogenase (trans-4-Hydroxy-L-proline) (EC 1.5.99.8), encoded by KOW_RS00150.
- NAD+ + L-proline → 1-Pyrroline-5-carboxylate + 2 H+ + NADH in the cytosol. L-ProlineNAD+ 5-Oxidoreductase (EC 1.5.1.2, 1.5.99.8), encoded by WP_016131979.1 or WP_016132206.1 or KOW_RS25250 or KOW_RS20895.
- FAD + L-proline → 1-Pyrroline-5-carboxylate + FADH2 + H+ in the cytosol. Proline Dehydrogenase (EC 1.5.-.-, 1.5.99.8), encoded by KOW_RS00150.
- L-proline ⇌ D-proline in the cytosol. proline racemase (EC 5.1.1.4), encoded by (WP_016113311.1 or WP_016115119.1 or WP_016131482.1) or KOW_RS12650.
- 2-Oxoglutarate + Ornithine → L-Glutamate 5-semialdehyde + L-glutamate in the cytosol. ornithine transaminase (EC 2.6.1.13), encoded by KOW_RS05390.
- S-Adenosyl-L-methionine + H+ → S-Adenosylmethioninamine + CO2 in the cytosol. Adenosylmethionine Decarboxylase (EC 4.1.1.50), encoded by KOW_RS12075 or KOW_RS22945.
- Allophanate + H2O + 3 H+ → 2 CO2 + 2 Ammonium in the cytosol. allophanate hydrolase (EC 3.5.1.54), encoded by KOW_RS15585 and KOW_RS15590.
- 4-Guanidinobutanamide + H2O → 4-Guanidinobutanoate + Ammonium in the cytosol. amidase (EC 3.5.1.4), encoded by KOW_RS20370.
- H2O + 2-Phenylacetamide → Ammonium + phenylacetate in the cytosol. amidase (EC 3.5.1.4), encoded by KOW_RS20370.
- Acetamide + H2O → Acetate + Ammonium in the cytosol. amidase (EC 3.5.1.4), encoded by KOW_RS20370.
- Acrylamide + H2O → acrylate + Ammonium in the cytosol. amidase (EC 3.5.1.4), encoded by KOW_RS20370.
- L-arginine + H2O → L-citrulline + Ammonium in the cytosol. Arginine deiminase (EC 3.5.3.6), encoded by (KOW_RS26330 or WP_016112900.1) or (WP_016112900.1 or KOW_RS26330).
- L-arginine + H+ → agmatinium(2+) + CO2 in the cytosol. arginine decarboxylase (EC 4.1.1.19), encoded by WP_016131596.1 or WP_016116071.1 or KOW_RS20000.
- agmatinium(2+) + H2O → Putrescine + Urea in the cytosol. agmatinase (EC 3.5.3.11), encoded by KOW_RS01855 or WP_016114372.1 or WP_003209245.1.
- Putrescine + Spermidine ⇌ trimethylenediaminium + Homospermidine in the cytosol. Spermidine:putrescine 4-aminobutyltransferase, encoded by KOW_RS21475 or WP_016132024.1.
- 2 Putrescine ⇌ Homospermidine + Ammonium in the cytosol. Putrescine:putrescine 4-aminobutyltransferase (ammonia-forming), encoded by KOW_RS21475 or WP_016132024.1.
- 2-Oxoglutarate + Putrescine → 4-Aminobutanal + L-glutamate in the cytosol. Putrescine Transaminase (EC 2.6.1.29), encoded by KOW_RS06405 or WP_016113956.1.
- ATP + CO2 + Ammonium ⇌ ADP + Carbamoyl phosphate + 2 H+ in the cytosol. Carbamate kinase (EC 2.7.2.2), encoded by KOW_RS26345 or WP_016132335.1.
- N(2)-acetyl-L-ornithine + Carbamoyl phosphate → N-Acetyl-L-citrulline + phosphate in the cytosol. N-acetylornithine carbamoyltransferase (EC 2.1.3.9), encoded by KOW_RS17960 or WP_016115776.1.
- creatinine + H2O + H+ ⇌ N-Methylhydantoin + Ammonium in the cytosol. Creatinine iminohydrolase, encoded by KOW_RS20780.
- 2-Oxoglutarate + erythro-4-hydroxy-L-glutamate(1-) → 4-hydroxy-2-oxoglutarate(2-) + L-glutamate in the cytosol. L-Erythro-4-Hydroxyglutamate:2-Oxoglutarate Aminotransferase (EC 2.6.1.1), encoded by KOW_RS15440 or WP_003206480.1 or KOW_RS07335 or KOW_RS13720 or WP_016115181.1.
- gamma-glutamyl-gamma-butyraldehyde + H2O + NADP+ ⇌ gamma-glutamyl-gamma aminobutyric acid + 2 H+ + NADPH in the cytosol. gamma-glutamyl-gamma aminobutyric acid dehydrogenase (EC 1.2.1.-), encoded by KOW_RS19180 or WP_016115937.1.
- gamma-glutamyl-gamma-butyraldehyde + H2O + NAD+ ⇌ gamma-glutamyl-gamma aminobutyric acid + 2 H+ + NADH in the cytosol. Gamma-glutamyl-gamma aminobutyric acid dehydrogenase, NAD (EC 1.2.1.-), encoded by WP_016115937.1 or KOW_RS19180.
- ATP + Reduced glutathione + Spermidine → ADP + Glutathionylspermidine + H+ + phosphate in the cytosol. Glutathionylspermidine synthetase (EC 6.3.1.8), encoded by WP_016114152.1.
- S-Adenosyl-L-methionine + [Myeline basic protein] L-arginine ⇌ S-Adenosyl-L-homocysteine + H+ + [Myeline basic protein] N(omega)-methyl-L-arginine in the cytosol. S-Adenosyl-L-methionine:[myelin-basic-protein]-arginine N-omega methyltransferase, encoded by WP_016132022.1.
- 5-Methylthioadenosine + H2O → 5-Methylthio-D-ribose + Adenine in the cytosol. methylthioadenosine nucleosidase (EC 3.2.2.16), encoded by (KOW_RS12805 or KOW_RS12355 or KOW_RS11745 or KOW_RS22015) and (KOW_RS11745 or KOW_RS22015 or KOW_RS12805 or KOW_RS12355).
- 5-Methylthio-D-ribose + ATP → 5-Methylthio-5-deoxy-D-ribose 1-phosphate + ADP + H+ in the cytosol. 5-methylthioribose kinase (EC 2.7.1.100), encoded by KOW_RS26200 or WP_016132322.1.
- 5-Methylthio-5-deoxy-D-ribose 1-phosphate ⇌ 5-Methylthio-5-deoxy-D-ribulose 1-phosphate in the cytosol. 5-Methylthioribose-1-Phosphate Isomerase (EC 5.3.1.23), encoded by KOW_RS26205.
- 5-Methylthio-5-deoxy-D-ribulose 1-phosphate → 2,3-diketo-5-methylthio-1-phosphopentane + H2O in the cytosol. 5-Methylthio-5-Deoxy-D-Ribulose 1-Phosphate Dehydratase (EC 4.2.1.109), encoded by KOW_RS20390 or WP_016116132.1.
- L-arginine + H+ + NADPH + O2 → H2O + NADP+ + N-(omega)-Hydroxyarginine in the cytosol. Nitric Oxide Synthase (Intermediate Forming) (EC 1.14.13.39), encoded by KOW_RS02215.
- NADPH + 2 N-(omega)-Hydroxyarginine + 2 O2 → 2 L-citrulline + 2 H2O + H+ + NADP+ + 2 Nitric oxide in the cytosol. N-(omega)-Hydroxyarginine,NADPH:oxygen oxidoreductase (nitric-oxide-forming) (EC 1.14.13.165), encoded by KOW_RS02215.
- 2 H2O + 2 H+ + N2-Succinyl-L-arginine → CO2 + 2 Ammonium + N2-Succinyl-L-ornithine in the cytosol. Succinylarginine dihydrolase (EC 2.6.1.69), encoded by WP_016112900.1 or KOW_RS26330.
- Acetyl-CoA + Spermidine → N(1)-acetylspermidinium(2+) + CoA + H+ in the cytosol. Spermidine acetyltransferase (EC 2.3.1.57), encoded by WP_016112470.1 or KOW_RS00410.
- Acetyl-CoA + Spermidine → CoA + H+ + N(8)-acetylspermidinium(2+) in the cytosol. Spermidine acetyltransferase (N8) (EC 2.3.1.57, 2.6.1.29), encoded by KOW_RS00410 or WP_016112470.1.
- trans-L-3-Hydroxyproline ⇌ 1-pyrroline-2-carboxylate + H2O in the cytosol. trans-L-3-Hydroxyproline hydro-lyase, encoded by WP_016114616.1.